Glycerophospholipid metabolism in an organism or community that the file does not name
Subsystem of Aliivibrio_sp_A24_bc68_testmultiplegenomes (TheMEMOLab/SalmonMicrobialGenomeAtlas_SMGA), a genome-scale metabolic model of an organism or community that the file does not name. It holds 5 reactions and 5 genes.
The model file names no subsystems; reactions are grouped by the subsystem or pathway that their identifiers have in BiGG, VMH, KEGG or MetaCyc, so a group may be only a fragment of its pathway.

reaction | equation | compartment | EC | gene rule | PMID
R_rxn00758: sn Glycero 3 phosphocholine glycerophosphohydrolase | H2O + Sn-Glycero-3-phosphocholine => H+ + Glycerol 3-phosphate + Choline | cytosol | 3.1.4.2, 3.1.4.46 | Aliivibrio_sp._A24_bc68__testmultiplegenomes.RAST.CDS.4135 | -
R_rxn00611: sn Glycerol 3 phosphate NAD plus 2 oxidoreductase | NAD+ + Glycerol 3-phosphate <=> H+ + NADH + Dihydroxyacetone phosphate | cytosol | 1.1.1.8, 1.1.1.94 | Aliivibrio_sp._A24_bc68__testmultiplegenomes.RAST.CDS.270 | -
R_rxn00612: sn Glycerol 3 phosphate NADP plus 2 oxidoreductase | NADP+ + Glycerol 3-phosphate <=> H+ + NADPH + Dihydroxyacetone phosphate | cytosol | 1.1.1.94 | Aliivibrio_sp._A24_bc68__testmultiplegenomes.RAST.CDS.270 | -
R_rxn00616: sn Glycerol 3 phosphate acceptor 2 oxidoreductase | H+ + FAD + Glycerol 3-phosphate <=> FADH2 + Dihydroxyacetone phosphate | cytosol | 1.1.5.3, 1.1.99.5 | Aliivibrio_sp._A24_bc68__testmultiplegenomes.RAST.CDS.4173 or Aliivibrio_sp._A24_bc68__testmultiplegenomes.RAST.CDS.4172 or Aliivibrio_sp._A24_bc68__testmultiplegenomes.RAST.CDS.4164 | -
R_rxn01073: sn Glycero 3 phosphoethanolamine glycerophosphohydrolase | H2O + Sn-Glycero-3-phosphoethanolamine => H+ + Glycerol 3-phosphate + Ethanolamine | cytosol | 3.1.4.2, 3.1.4.46 | Aliivibrio_sp._A24_bc68__testmultiplegenomes.RAST.CDS.4135 | -

Genes: Aliivibrio_sp._A24_bc68__testmultiplegenomes.RAST.CDS.270, Aliivibrio_sp._A24_bc68__testmultiplegenomes.RAST.CDS.4173, Aliivibrio_sp._A24_bc68__testmultiplegenomes.RAST.CDS.4172, Aliivibrio_sp._A24_bc68__testmultiplegenomes.RAST.CDS.4164, Aliivibrio_sp._A24_bc68__testmultiplegenomes.RAST.CDS.4135